1005999.13 (emmamglass/ProbioticsAndWomensHealth): Butanoate metabolism
Organism: Leminorella grimontii ATCC 33999 = DSM 5078
9 reactions and 14 genes.
The model file names no subsystems; reactions are grouped by the subsystem or pathway that their identifiers have in BiGG, VMH, KEGG or MetaCyc, so a group may be only a fragment of its pathway.
The model names genes by KEGG entries, such as lri:NCTC12151_03455. These are probably homologs, not this organism's own genes.

1. (R)-Malate:NAD+ oxidoreductase (decarboxylating) (rxn00160_c), EC 1.1.1.83
   D-Malate + NAD <-> NADH + CO2 + Pyruvate  (cytosol)
   Genes: lri:NCTC12151_03455

2. (S,S)-Butane-2,3-diol:NAD+ oxidoreductase (rxn01686_c), EC 1.1.1.76
   (S,S)-2,3-Butanediol + NAD <-> NADH + H+ + ACTN  (cytosol)
   Genes: dtm:BJL86_2718

3. Acetoin:NAD+ oxidoreductase (rxn01685_c), EC 1.1.1.-, 1.1.1.304, 1.1.1.5
   ACTN + NAD <-> DTYL + NADH + H+  (cytosol)
   Genes: dtm:BJL86_2718

4. (R)-Acetoin:NAD+ oxidoreductase (rxn15373_c), EC 1.1.1.303
   (-)-acetoin + NAD <-> NADH + H+ + DTYL  (cytosol)
   Genes: dtm:BJL86_2718 or coh:EAV92_01700 or lri:NCTC12151_00745

5. (R,R)-Butane-2,3-diol:NAD+ oxidoreductase (rxn02112_c), EC 1.1.1.4
   BDOH + NAD <-> NADH + H+ + ACTN  (cytosol)
   Genes: dtm:BJL86_2718 or coh:EAV92_01700 or lri:NCTC12151_00745

6. butanal dehydrogenase (rxn34627_c), EC 1.2.1.10, 1.2.1.57, 1.2.1.87
   Butanal + NAD + CoA <-> NADH + H+ + Butyryl-CoA  (cytosol)
   Genes: lri:NCTC12151_01470

7. Butanoyl-CoA:acetate CoA-transferase (rxn00875_c), EC 2.8.3.8
   Butyryl-CoA + Acetate <-> Butyrate + Acetyl-CoA  (cytosol)
   Genes: lri:NCTC12151_03156 or lri:NCTC12151_00502 or lri:NCTC12151_00503 or lri:NCTC12151_03291 or prag:EKN56_01465 or lri:NCTC12151_03290

8. RXN-8889 (rxn25216_c), EC 2.8.3.-
   Acetyl-CoA + 4-Hydroxybutanoate <-> 4-Hydroxybutyryl-CoA + Acetate  (cytosol)
   Genes: arf:AR1Y2_2846 or dwd:DSCW_54910

9. 4-Hydroxybutanoate:NAD+ oxidoreductase (rxn38972_c), EC 1.1.1.61, 1.2.1.16
   NADH + H+ + 4-Oxobutanoate <-> 4-Hydroxybutanoate + NAD  (cytosol)
   Genes: lri:NCTC12151_00811